One subsystem of EMBL GEMs Hydrotalea flava, a genome-scale metabolic model of Hydrotalea flava: 5 reactions and 1 gene.
The model file names no subsystems; reactions are grouped by the subsystem or pathway that their identifiers have in BiGG, VMH, KEGG or MetaCyc, so a group may be only a fragment of its pathway.

1. D-Lactaldehyde NAD+ oxidoreductase (glutathione-formylating)
   Reduced glutathione + D-Lactaldehyde + Nicotinamide adenine dinucleotide <=> H+ + (R)-S-Lactoylglutathione + Nicotinamide adenine dinucleotide - reduced  (cytosol)

2. Pyruvate formate lyase, EC 2.3.1.54
   Coenzyme A + Pyruvate => Acetyl-CoA + Formate  (cytosol)

3. Succinyl-CoA:acetate CoA transferase, EC 2.8.3.18
   Acetate + Succinyl-CoA <=> Acetyl-CoA + Succinate  (cytosol)

4. Alcohol dehydrogenase  reverse rxn  acetaldehyde   ethanol, EC 1.1.1.71
   Acetaldehyde + H+ + Nicotinamide adenine dinucleotide - reduced => Ethanol + Nicotinamide adenine dinucleotide  (cytosol)
   Genes: WP_075051663.1

5. Alcohol dehydrogenase (ethanol), EC 1.1.1.71
   Ethanol + Nicotinamide adenine dinucleotide <=> Acetaldehyde + H+ + Nicotinamide adenine dinucleotide - reduced  (cytosol)
   Genes: WP_075051663.1

Subsystem: Pyruvate metabolism